AGORA 1.03 Fusobacterium periodonticum 2_1_31: Nucleotide salvage pathway
Organism: Fusobacterium periodonticum 2_1_31
4 reactions and 5 genes.

reaction | equation | compartment | EC | gene rule | PMID
ADPT: Adenine Phosphoribosyltransferase | Adenine + 5-Phospho-alpha-D-ribose 1-diphosphate → AMP + Diphosphate | cytosol | 2.4.2.7, 2.4.2.8 | 469599.3.peg.1039 or 469599.3.peg.1249 | -
GUAPRT: Guanine Phosphoribosyltransferase | Guanine + 5-Phospho-alpha-D-ribose 1-diphosphate → GMP + Diphosphate | cytosol | 2.4.2.22, 2.4.2.7, 2.4.2.8 | 469599.3.peg.1331 | -
HXPRT: Hypoxanthine Phosphoribosyltransferase (Hypoxanthine) | Hypoxanthine + 5-Phospho-alpha-D-ribose 1-diphosphate → IMP + Diphosphate | cytosol | 2.4.2.8 | 469599.3.peg.1331 | -
UPPRT: uracil phosphoribosyltransferase | 5-Phospho-alpha-D-ribose 1-diphosphate + uracil → Diphosphate + UMP | cytosol | 2.4.2.9 | (469599.3.peg.102 and 469599.3.peg.160) or 469599.3.peg.160 | -

Genes: 469599.3.peg.1039, 469599.3.peg.1249, 469599.3.peg.1331, 469599.3.peg.102, 469599.3.peg.160